A KEGG organism pathway
Organism: Halomonas sp. SF2003 (Prokaryotes > Bacteria > other Gammaproteobacteria > Halomonas)
Derived from the reference map by orthology, which does not show that the pathway is active here.

Reactions:
- Homogentisate => 4-Maleylacetoacetate. Homogentisate + Oxygen <=> 4-Maleylacetoacetate (R02519, EC 1.13.11.5). Catalysed by homogentisate 1,2-dioxygenase: C8233_01155.
- 4-Maleylacetoacetate <=> 4-Fumarylacetoacetate (R03181, EC 5.2.1.2). Catalysed by maleylacetoacetate isomerase: maiA (C8233_01165).
- 4-Fumarylacetoacetate => Fumarate + Acetoacetate. Acetoacetate + Fumarate <=> 4-Fumarylacetoacetate + H2O (R01364, EC 3.7.1.2). Catalysed by fumarylacetoacetate (FAA) hydrolase: C8233_01160.
- Acrylamide => Acrylic acid. Acrylic acid + Ammonia <=> Acrylamide + H2O (R05551, EC 3.5.1.4). Catalysed by amidase: C8233_02815.
- 2-Phenylacetamide => Phenylacetic acid. 2-Phenylacetamide + H2O <=> Phenylacetic acid + Ammonia (R02540, EC 3.5.1.4). Catalysed by amidase: C8233_02815.

This pathway is Styrene degradation - Halomonas sp. SF2003.
KEGG pathway haf00643
Class: Metabolism > Xenobiotics biodegradation and metabolism
